One subsystem of Lactobacillus acidophilus strain L-55 (Tjmoutinho/Lactobacillus), a genome-scale metabolic model of Lactobacillus acidophilus: 5 reactions and 2 genes.
The model file names no subsystems; reactions are grouped by the subsystem or pathway that their identifiers have in BiGG, VMH, KEGG or MetaCyc, so a group may be only a fragment of its pathway.

reaction | equation | compartment | EC | gene rule | PMID
5-Hydroxykynurenamine decarboxy-lyase | CO2 + 5-Hydroxykynurenamine <-> H+ + 5-Hydroxykynurenine | cytosol | 4.1.1.28 | 1579__SBML_DOT8SBML_DOT__peg_._663 | -
L-Tryptophan decarboxy-lyase | L-Tryptophan + H+ -> CO2 + Tryptamine | cytosol | 4.1.1.105, 4.1.1.28 | 1579__SBML_DOT8SBML_DOT__peg_._663 | -
rxn03366 | H2O + NADP + 5-(2'-Formylethyl)-4,6-dihydroxypicolinate <-> NADPH + 2 H+ + 5-(2'-Carboxyethyl)-4,6-dihydroxypicolinate | cytosol | 1.2.1.- | 1579__SBML_DOT8SBML_DOT__peg_._396 | -
rxn03365 | H2O + NAD + 5-(2'-Formylethyl)-4,6-dihydroxypicolinate <-> NADH + 2 H+ + 5-(2'-Carboxyethyl)-4,6-dihydroxypicolinate | cytosol | 1.2.1.- | 1579__SBML_DOT8SBML_DOT__peg_._396 | -
5-Hydroxy-L-tryptophan decarboxy-lyase | H+ + 5-Hydroxy-L-tryptophan <-> CO2 + Serotonin | cytosol | 4.1.1.28 | 1579__SBML_DOT8SBML_DOT__peg_._663 | -

Subsystem: Tryptophan metabolism